Organism: Rattus norvegicus
Category: Metabolic

Summary
A triglyceride (TG, triacylglycerol, TAG, or triacylglyceride) is an ester derived from glycerol and three fatty acids. Triglycerides are the main constituents of body fat in humans and other animals, as well as vegetable fat. They are also present in the blood to enable the bidirectional transference of adipose fat and blood glucose from the liver, and are a major component of human skin oils (Wikipedia). De novo biosynthesis of triglycerides is also known as the phosphatidic acid pathway, and it is mainly associated with the liver and adipose tissue. All membrane-localized enzymes are coloured dark green in the image. First, dihydroxyacetone phosphate (or glycerone phosphate) from glycolysis is used by the cytosolic enzyme glycerol-3-phosphate dehydrogenase [NAD(+)] to synthesize sn-glycerol 3-phosphate. Second, the mitochondrial outer membrane enzyme glycerol-3-phosphate acyltransferase esterifies an acyl-group to the sn-1 position of sn-glycerol 3-phosphate to form 1-acyl-sn-glycerol 3-phosphate (lysophosphatidic acid or LPA). The next three steps are localized to the endoplasmic reticulum membrane. The enzyme 1-acyl-sn-glycerol-3-phosphate acyltransferase converts LPA into phosphatidic acid (1,2-diacyl-sn-glycerol 3-phosphate) by esterifying an acyl-group to the sn-2 position of the glycerol backbone. Next, magnesium-dependent phosphatidate phosphatase catalyzes the conversion of phosphatidic acid into diacylglycerol. Last, the enzyme diacylglycerol O-acyltransferase synthesizes triacylglycerol from diacylglycerol and a fatty acyl-CoA.

Reactions and transport
1. NADH + Dihydroxyacetone phosphate + Hydrogen Ion => NAD + Glycerol 3-phosphate; catalyst: Glycerol-3-phosphate dehydrogenase [NAD(+)], cytoplasmic (Gpd1l)
2. Decanoyl-CoA + Glycerol 3-phosphate => Coenzyme A + LPA(10:0/0:0); catalyst: Glycerol-3-phosphate acyltransferase 2, mitochondrial (Gpat2)
3. Transport: LPA(10:0/0:0) [Mitochondrial Outer Membrane] => LPA(10:0/0:0) [Endoplasmic Reticulum Membrane]
4. LPA(10:0/0:0) + Tetradecanoyl-CoA => Coenzyme A + PA(10:0/14:0); catalyst: 1-acylglycerol-3-phosphate O-acyltransferase 1
5. PA(10:0/14:0) + Water => DG(10:0/14:0/0:0) + Phosphate; catalyst: Lipin 2
6. DG(10:0/14:0/0:0) + Isopentadecanoyl-CoA => Coenzyme A + TG(10:0/14:0/i-15:0); catalyst: Diacylglycerol O-acyltransferase (Dgat1)

Linked pathways
Glycolysis via Dihydroxyacetone phosphate

Proteins
Glycerol-3-phosphate dehydrogenase [NAD(+)] (Gpd1l, D3ZAP9); Glycerol-3-phosphate acyltransferase 2, mitochondrial (Gpat2, D3ZI76); 1-acylglycerol-3-phosphate O-acyltransferase 1; Lipin 2; Diacylglycerol O-acyltransferase 1 (Dgat1, Q9ERM3)

Metabolites
Coenzyme A; DG(10:0/14:0/0:0); Decanoyl-CoA; Dihydroxyacetone phosphate; Glycerol 3-phosphate; Hydrogen Ion; Isopentadecanoyl-CoA; LPA(10:0/0:0); NAD; NADH; PA(10:0/14:0); Phosphate; TG(10:0/14:0/i-15:0); Tetradecanoyl-CoA; Water

Pathway: De Novo Triacylglycerol Biosynthesis TG(10:0/14:0/i-15:0) (SMP0104903, PW105944)